Organism: Homo sapiens
Category: Metabolite Pathway / Metabolic

## Summary
A triglyceride (TG, triacylglycerol, TAG, or triacylglyceride) is an ester derived from glycerol and three fatty acids. Triglycerides are the main constituents of body fat in humans and other animals, as well as vegetable fat. They are also present in the blood to enable the bidirectional transference of adipose fat and blood glucose from the liver, and are a major component of human skin oils. (Wikipedia) De novo biosynthesis of triglycerides is also known as the phosphatidic acid pathway, and it is mainly associated with the liver and adipose tissue. All membrane-localized enzymes are coloured dark green in the image. First, dihydroxyacetone phosphate (or glycerone phosphate) from glycolysis is used by the cytosolic enzyme glycerol-3-phosphate dehydrogenase [NAD(+)] to synthesize sn-glycerol 3-phosphate. Second, the mitochondrial outer membrane enzyme glycerol-3-phosphate acyltransferase esterifies an acyl-group to the sn-1 position of sn-glycerol 3-phosphate to form 1-acyl-sn-glycerol 3-phosphate (lysophosphatidic acid or LPA). The next three steps are localized to the endoplasmic reticulum membrane. The enzyme 1-acyl-sn-glycerol-3-phosphate acyltransferase converts LPA into phosphatidic acid (1,2-diacyl-sn-glycerol 3-phosphate) by esterifying an acyl-group to the sn-2 position of the glycerol backbone. Next, magnesium-dependent phosphatidate phosphatase catalyzes the conversion of phosphatidic acid into diacylglycerol. Last, the enzyme diacylglycerol O-acyltransferase synthesizes triacylglycerol from diacylglycerol and a fatty acyl-CoA.

## Steps
1. NADH + Dihydroxyacetone phosphate + Hydrogen Ion => NAD + Glycerol 3-phosphate; catalysed by Glycerol-3-phosphate dehydrogenase [NAD(+)], cytoplasmic (GPD1)
2. Myristoleoyl-CoA + Glycerol 3-phosphate => Coenzyme A + LPA(14:1(9Z)/0:0); catalysed by Glycerol-3-phosphate acyltransferase 1, mitochondrial (GPAM)
3. Myristoleoyl-CoA + LPA(14:1(9Z)/0:0) => Coenzyme A + PA(14:1(9Z)/14:1(9Z)); catalysed by 1-acyl-sn-glycerol-3-phosphate acyltransferase alpha (AGPAT1)
4. Water + PA(14:1(9Z)/14:1(9Z)) => DG(14:1(9Z)/14:1(9Z)/0:0) + Phosphate; catalysed by Phosphatidate phosphatase LPIN1 (LPIN1)
5. alpha-Linolenoyl-CoA + DG(14:1(9Z)/14:1(9Z)/0:0) => Coenzyme A + TG(14:1(9Z)/14:1(9Z)/18:3(9Z,12Z,15Z)); catalysed by Diacylglycerol O-acyltransferase 1 (DGAT1)

## Linked pathways
Glycolysis via Dihydroxyacetone phosphate

## Proteins
Glycerol-3-phosphate acyltransferase 1, mitochondrial (GPAM, Q9HCL2); Glycerol-3-phosphate dehydrogenase [NAD(+)], cytoplasmic (GPD1, P21695); 1-acyl-sn-glycerol-3-phosphate acyltransferase alpha (AGPAT1, Q99943); Diacylglycerol O-acyltransferase 1 (DGAT1, O75907); Phosphatidate phosphatase LPIN1 (LPIN1, Q14693)

## Metabolites
Coenzyme A; DG(14:1(9Z)/14:1(9Z)/0:0); Dihydroxyacetone phosphate; Glycerol 3-phosphate; Hydrogen Ion; LPA(14:1(9Z)/0:0); Myristoleoyl-CoA; NAD; NADH; PA(14:1(9Z)/14:1(9Z)); Phosphate; TG(14:1(9Z)/14:1(9Z)/18:3(9Z,12Z,15Z)); Water; alpha-Linolenoyl-CoA

## References
PMID 18238778, PMID 21873652, PMID 16214399, PMID 8944226, PMID 24549054, PMID 7772607, PMID 14702039, PMID 17974005

Pathway: De Novo Triacylglycerol Biosynthesis TG(14:1(9Z)/14:1(9Z)/18:3(9Z,12Z,15Z)) (SMP0020793, PW021668)